Cardiolipin Biosynthesis CL(16:1(8Z)/18:2(9Z,12Z)/20:4(5Z,8Z,11Z,14Z)/18:2(9Z,12Z)) (SMP0283648)

Organism: Mus musculus
Category: Metabolite Pathway / Metabolic
Propagated by homology from SMP0209324

Description:
Cardiolipin (CL) is an important component of the inner mitochondrial membrane where it constitutes about 20% of the total lipid composition. It is essential for the optimal function of numerous enzymes that are involved in mitochondrial energy metabolism (Wikipedia). Cardiolipin biosynthesis occurs mainly in the mitochondria, but there also exists an alternative synthesis route for CDP-diacylglycerol that takes place in the endoplasmic reticulum. This second route may supplement this pathway. All membrane-localized enzymes are coloured dark green in the image. First, dihydroxyacetone phosphate (or glycerone phosphate) from glycolysis is used by the cytosolic enzyme glycerol-3-phosphate dehydrogenase [NAD(+)] to synthesize sn-glycerol 3-phosphate. Second, the mitochondrial outer membrane enzyme glycerol-3-phosphate acyltransferase esterifies an acyl-group to the sn-1 position of sn-glycerol 3-phosphate to form 1-acyl-sn-glycerol 3-phosphate (lysophosphatidic acid or LPA). Third, the enzyme 1-acyl-sn-glycerol-3-phosphate acyltransferase converts LPA into phosphatidic acid (PA or 1,2-diacyl-sn-glycerol 3-phosphate) by esterifying an acyl-group to the sn-2 position of the glycerol backbone. PA is then transferred to the inner mitochondrial membrane to continue cardiolipin synthesis. Fourth, magnesium-dependent phosphatidate cytidylyltransferase catalyzes the conversion of PA into CDP-diacylglycerol. Fifth, CDP-diacylglycerol--glycerol-3-phosphate 3-phosphatidyltransferase synthesizes phosphatidylglycerophosphate (PGP). Sixth, phosphatidylglycerophosphatase and protein-tyrosine phosphatase dephosphorylates PGP to form phosphatidylglycerol (PG). Last, cardiolipin synthase catalyzes the synthesis of cardiolipin by transferring a phosphatidyl group from a second CDP-diacylglycerol to PG. It requires a divalent metal cation cofactor.

References:
PMID 3027100, PMID 3755721, PMID 3015943, PMID 1721057, PMID 16682971, PMID 16141072